Model Exported from COBRA Toolbox (emilpaulitz/PCM): MetaCyc:nitrogen remobilization from senescing leaves
Organism: an organism or community that the file does not name
4 reactions and 7 genes.

reaction | equation | compartment | EC | gene rule | PMID
R00206: ATP:pyruvate,phosphate phosphotransferase | Adenosine 5-triphosphate + Orthophosphate + Pyruvate → Diphosphate, Pyrophosphate + Adenosine 5-monophosphate + Phosphoenolpyruvate + H+, proton | chloroplast | 2.7.9.1 | LOC100840523 or lcl_NC_016132.3_prot_XP_003568470.1_3688 or lcl_NC_016132.3_prot_XP_010231385.1_3687 or lcl_NC_016132.3_prot_XP_010231386.1_3689 | -
R00021: L-glutamate:ferredoxin oxidoreductase (transaminating) | alpha-Ketoglutarate, 2-Oxoglutarate + Glutamine + 2 H+, proton + 2 Reduced ferredoxin → 2 Glutamate + 2 Oxidized ferredoxin | chloroplast | 1.4.7.1 | LOC100844360 | -
R00351: acetyl-CoA:oxaloacetate C-acetyltransferase (thioester-hydrolysing) | H2O, water + [FA0705] CoA 2:0 [Acetyl coenzyme A] + Oxaloacetate → CoA + H+, proton + Citrate | chloroplast | 2.3.3.1, 2.3.3.3, 2.3.3.5, 2.3.3.16 | lcl_NC_016133.3_prot_XP_003571200.1_998 | -
R01325: citrate hydro-lyase (cis-aconitate-forming) | Citrate ⇌ H2O, water + cis-Aconitate | chloroplast | 4.2.1.3 | lcl_NC_016133.3_prot_XP_003573387.2_2102 | -